MetaCyc:L-Ndelta-acetylornithine biosynthesis in Arabidopsis thaliana
Subsystem of Model Exported from COBRA Toolbox (emilpaulitz/PCM), a genome-scale metabolic model of Arabidopsis thaliana. It holds 3 reactions and 4 genes.

- L-glutamic ⇌ H2O, water + H+, proton + (S)-1-pyrroline-5-carboxylate in the chloroplast. (spontaneous), no gene assigned.
- H2O, water + L-Arginine ⇌ L-Ornithine + Urea in the chloroplast. L-arginine amidinohydrolase (EC 3.5.3.1), encoded by ARGAH2. Imported from aragem model, gpr from Uniprot
- alpha-Ketoglutarate, 2-Oxoglutarate + L-Ornithine + H+, proton ⇌ Glutamate + L-glutamic in the chloroplast. L-ornithine:2-oxo-acid aminotransferase (EC 2.6.1.13), encoded by GRMZM2G119583_T02.CDS or GRMZM2G119583_T01.CDS or GRMZM2G005973_T01.CDS. Evidence and GPR from Uniprot or BRENDA

Genes: ARGAH2, GRMZM2G119583_T02.CDS, GRMZM2G119583_T01.CDS, GRMZM2G005973_T01.CDS